Cholesterol metabolism in Cutibacterium acnes HL086PA1
Subsystem of AGORA2 Cutibacterium acnes HL086PA1, a genome-scale metabolic model of Cutibacterium acnes HL086PA1, version 2.01. It holds 4 reactions and 3 genes.

- Dimethylallyl diphosphate + Isopentenyl diphosphate → Geranyl diphosphate + Diphosphate in the cytosol. Dimethylallyltranstransferase (EC 2.5.1.1), encoded by unknown genes and HMPREF9591_RS04645. Rhea 22411; KEGG R01658; MetaNetX MNXR97512.
- Geranyl diphosphate + Isopentenyl diphosphate → Farnesyl diphosphate + Diphosphate in the cytosol. Geranyltranstransferase (EC 2.5.1.10), encoded by HMPREF9591_RS01175 or unknown genes and HMPREF9591_RS04645). Rhea 19364; KEGG R02003; MetaNetX MNXR99634.
- Farnesyl diphosphate + Isopentenyl diphosphate → 2-trans,6-trans,10-trans-geranylgeranyl diphosphate(3-) + Diphosphate in the cytosol. Farnesyltranstransferase (EC 2.5.1.29), encoded by HMPREF9591_RS01175 or HMPREF9591_RS04645. MetaNetX MNXR55435.
- H+ + NADH + O2 + squalene → (S)-2,3-epoxysqualene + H2O + NAD+ in the cytosol. Squalene epoxidase (nad[c]), encoded by WP_002516078.1. MetaNetX MNXR4898.